Exchange and demand reactions in an organism or community that the file does not name
Subsystem of MGYG000308428.gff (ParkinsonLab/ChickenGIT_modeling), a genome-scale metabolic model of an organism or community that the file does not name. It holds 85 reactions.

Boundary reactions, extracellular space, both ways: Phosphate; Mn2+; Zn2+; Co2+; Ni2+; fe3; Na+; H+; Ca2+; Cu2+; Fe2+; K+; Mg; H2O; NH3; H2S; Cl-; Sulfate; L-Tryptophan; L-Histidine; L-Serine; L-Arginine; L-Glutamine; Chorismate; L-Cysteine; L-Isoleucine; L-Leucine; L-Lysine; L-Methionine; L-Phenylalanine; L-Proline; L-Threonine; L-Tyrosine; L-Valine; PAN; Thiamin; Riboflavin.
Boundary reactions, extracellular space, leaves the system: Heme; L-Alanine; Cd2+; Puromycin; Hg2+; Pb; CO2; O2; 5-Methylthio-D-ribose; Acetate; Propionate; Urea; (R)-1,2-Propanediol; 1,2-Propanediol; Acetaldehyde; HCN; DMSO; Methyl sulfide; Ethanol; Formaldehyde; D-Glyceraldehyde; H2O2; H2; indol; Molybdate; Nitrous oxide; NO; Propanal; (CH3)3NO; MTTL; Methane; CO; Methanol; N2; hn; n-Butanol; Acetone; 1,3-Propanediol; Ornithine; Putrescine; Pantoate; 4-Hydroxybenzoate; Pyruvate; L-Asparagine; NAD; GTP.
Boundary reactions, cytosol, leaves the system: p-Cresol; Biomass.